Aminobenzoate degradation in Bacteroides uniformis
Subsystem of 820.5511 (emmamglass/PATHGENN), a genome-scale metabolic model of Bacteroides uniformis. It holds 3 reactions and 3 genes.
The model file names no subsystems; reactions are grouped by the subsystem or pathway that their identifiers have in BiGG, VMH, KEGG or MetaCyc, so a group may be only a fragment of its pathway.
Identifiers like halm:FCF25_07580 are KEGG genes, often of other species, which seem to stand in for this genome's matching genes.

1. 4-Nitrophenylphosphatase (rxn27618_c), EC 3.1.3.1, 3.1.3.2, 3.1.3.41
   4-Nitrophenyl phosphate + H2O ⇌ PNP + Phosphate  (cytosol)
   Genes: halm:FCF25_07580

2. vanillin:NAD oxidoreductase (rxn03969_c), EC 1.2.1.67
   Vanillin + H2O + NAD ⇌ Vanillate + NADH + 2 H+  (cytosol)
   Genes: pstg:E8M01_18255

3. Acylamide aminohydrolase (rxn03869_c), EC 3.5.1.4
   Benzamide + H2O → Benzoate + NH3  (cytosol)
   Genes: lagg:B0E33_10030

Genes: halm:FCF25_07580, pstg:E8M01_18255, lagg:B0E33_10030